A KEGG organism pathway
Organism: Microbulbifer aggregans (Prokaryotes > Bacteria > other Gammaproteobacteria > Microbulbifer)
The steps and any description are KEGG's general ones. This genome's genes are matched to them by orthology.

Reaction sequence 1
1. Pyruvate => (S)-2-Acetolactate. (S)-2-Acetolactate + CO2 <=> 2 Pyruvate (R00226, EC 2.2.1.6). Catalysed by acetolactate synthase I/II/III large subunit: ilvI (AUP74_01457), budB (AUP74_02527), aruI_2 (AUP74_03190); acetolactate synthase I/III small subunit: ilvH (AUP74_01458).
2. (S)-2-Acetolactate <=> 3-Hydroxy-3-methyl-2-oxobutanoic acid (R05071, EC 1.1.1.86). Catalysed by ketol-acid reductoisomerase: ilvC (AUP74_01459).
3. 3-Hydroxy-3-methyl-2-oxobutanoic acid => (R)-2,3-Dihydroxy-3-methylbutanoate. (R)-2,3-Dihydroxy-3-methylbutanoate + NADP+ <=> 3-Hydroxy-3-methyl-2-oxobutanoic acid + NADPH + H+ (R04440, EC 1.1.1.86). Catalysed by ketol-acid reductoisomerase: ilvC.
  Alternative to steps 2-3: (S)-2-Acetolactate => (R)-2,3-Dihydroxy-3-methylbutanoate. (R)-2,3-Dihydroxy-3-methylbutanoate + NADP+ <=> (S)-2-Acetolactate + NADPH + H+ (R04439, EC 1.1.1.86). Catalysed by ketol-acid reductoisomerase: ilvC.
4. (R)-2,3-Dihydroxy-3-methylbutanoate => 3-Methyl-2-oxobutanoic acid. (R)-2,3-Dihydroxy-3-methylbutanoate <=> 3-Methyl-2-oxobutanoic acid + H2O (R04441, EC 4.2.1.9). Catalysed by dihydroxy-acid dehydratase: ilvD (AUP74_00463).
5. 3-Methyl-2-oxobutanoic acid <=> L-Valine. L-Valine + 2-Oxoglutarate <=> 3-Methyl-2-oxobutanoic acid + L-Glutamate (R01214, EC 2.6.1.42). Catalysed by branched-chain amino acid aminotransferase: ilvE (AUP74_00452), ilvK (AUP74_01547).
6. New starting compound: 2-Oxobutanoate => (S)-2-Aceto-2-hydroxybutanoate. Pyruvate + 2-Oxobutanoate <=> (S)-2-Aceto-2-hydroxybutanoate + CO2 (R08648, EC 2.2.1.6). Catalysed by acetolactate synthase I/II/III large subunit: ilvI, budB, aruI_2; acetolactate synthase I/III small subunit: ilvH.
7. (S)-2-Aceto-2-hydroxybutanoate <=> (R)-3-Hydroxy-3-methyl-2-oxopentanoate (R05069, EC 1.1.1.86). Catalysed by ketol-acid reductoisomerase: ilvC.
8. (R)-3-Hydroxy-3-methyl-2-oxopentanoate => (R)-2,3-Dihydroxy-3-methylpentanoate. (R)-2,3-Dihydroxy-3-methylpentanoate + NADP+ <=> (R)-3-Hydroxy-3-methyl-2-oxopentanoate + NADPH + H+ (R05068, EC 1.1.1.86). Catalysed by ketol-acid reductoisomerase: ilvC.
9. (R)-2,3-Dihydroxy-3-methylpentanoate => (S)-3-Methyl-2-oxopentanoic acid. (R)-2,3-Dihydroxy-3-methylpentanoate <=> (S)-3-Methyl-2-oxopentanoic acid + H2O (R05070, EC 4.2.1.9). Catalysed by dihydroxy-acid dehydratase: ilvD.
10. (S)-3-Methyl-2-oxopentanoic acid <=> L-Isoleucine. L-Isoleucine + 2-Oxoglutarate <=> (S)-3-Methyl-2-oxopentanoic acid + L-Glutamate (R02199, EC 2.6.1.42). Catalysed by branched-chain amino acid aminotransferase: ilvE, ilvK.

Reaction sequence 2
1. Oxaloacetate + Acetyl-CoA => Citrate. Citrate + CoA <=> Acetyl-CoA + H2O + Oxaloacetate (R00351, EC 2.3.3.1, 2.3.3.5). Catalysed by citrate synthase: gltA (AUP74_03339); 2-methylcitrate synthase: prpC (AUP74_02431).
2. Citrate => Isocitrate. Citrate <=> cis-Aconitate + H2O (R01325, EC 4.2.1.3). Catalysed by aconitate hydratase: hacA (AUP74_00374); aconitate hydratase 2 / 2-methylisocitrate dehydratase: acnB (AUP74_02323). Then: Isocitrate <=> cis-Aconitate + H2O (R01900, EC 4.2.1.3). Catalysed by aconitate hydratase: hacA; aconitate hydratase 2 / 2-methylisocitrate dehydratase: acnB. Alternatively: Citrate <=> Isocitrate (R01324, EC 4.2.1.3). Catalysed by aconitate hydratase: hacA; aconitate hydratase 2 / 2-methylisocitrate dehydratase: acnB.
3. Isocitrate => 2-Oxoglutarate. Isocitrate + NADP+ <=> Oxalosuccinate + NADPH + H+ (R01899, EC 1.1.1.42). Catalysed by isocitrate dehydrogenase: icd (AUP74_02587). Then: Oxalosuccinate <=> 2-Oxoglutarate + CO2 (R00268, EC 1.1.1.42). Catalysed by isocitrate dehydrogenase: icd. Alternatively: Isocitrate + NADP+ <=> 2-Oxoglutarate + CO2 + NADPH + H+ (R00267, EC 1.1.1.42). Catalysed by isocitrate dehydrogenase: icd.

Reaction sequence 3
1. L-Glutamate => N-Acetyl-L-glutamate. Acetyl-CoA + L-Glutamate <=> CoA + N-Acetyl-L-glutamate (R00259, EC 2.3.1.1). Catalysed by glutamate N-acetyltransferase / amino-acid N-acetyltransferase: argJ (AUP74_03362); amino-acid N-acetyltransferase: argA (AUP74_00462).
2. N-Acetyl-L-glutamate => N-Acetyl-L-glutamate 5-phosphate. ATP + N-Acetyl-L-glutamate <=> ADP + N-Acetyl-L-glutamate 5-phosphate (R02649, EC 2.7.2.8). Catalysed by acetylglutamate kinase: argB (AUP74_00813).
3. N-Acetyl-L-glutamate 5-phosphate => N-Acetyl-L-glutamate 5-semialdehyde. N-Acetyl-L-glutamate 5-semialdehyde + Orthophosphate + NADP+ <=> N-Acetyl-L-glutamate 5-phosphate + NADPH + H+ (R03443, EC 1.2.1.38). Catalysed by N-acetyl-gamma-glutamyl-phosphate reductase: argC (AUP74_01337).
4. N-Acetyl-L-glutamate 5-semialdehyde => N-Acetylornithine. N-Acetylornithine + 2-Oxoglutarate <=> N-Acetyl-L-glutamate 5-semialdehyde + L-Glutamate (R02283, EC 2.6.1.11). Catalysed by acetylornithine/N-succinyldiaminopimelate aminotransferase: argD (AUP74_03265).
5. N-Acetylornithine => L-Ornithine. N-Acetylornithine + H2O <=> Acetate + L-Ornithine (R00669, EC 3.5.1.16). Catalysed by acetylornithine deacetylase: argE (AUP74_00460). Alternatively: N-Acetylornithine + L-Glutamate <=> L-Ornithine + N-Acetyl-L-glutamate (R02282, EC 2.3.1.35). Catalysed by glutamate N-acetyltransferase / amino-acid N-acetyltransferase: argJ.

Reaction sequence 4
1. 3-Methyl-2-oxobutanoic acid + Acetyl-CoA => alpha-Isopropylmalate. alpha-Isopropylmalate + CoA <=> Acetyl-CoA + 3-Methyl-2-oxobutanoic acid + H2O (R01213, EC 2.3.3.13). Catalysed by 2-isopropylmalate synthase: leuA (AUP74_01480).
2. alpha-Isopropylmalate => (2R,3S)-3-Isopropylmalate. alpha-Isopropylmalate <=> 2-Isopropylmaleate + H2O (R03968, EC 4.2.1.33). Catalysed by 3-isopropylmalate/(R)-2-methylmalate dehydratase large subunit: leuC_1 (AUP74_02950), leuC_2 (AUP74_03247); 3-isopropylmalate/(R)-2-methylmalate dehydratase small subunit: leuD1_1 (AUP74_02949), leuD1_2 (AUP74_03246). Then: (2R,3S)-3-Isopropylmalate <=> 2-Isopropylmaleate + H2O (R04001, EC 4.2.1.33). Catalysed by 3-isopropylmalate/(R)-2-methylmalate dehydratase large subunit: leuC_1, leuC_2; 3-isopropylmalate/(R)-2-methylmalate dehydratase small subunit: leuD1_1, leuD1_2.
3. (2R,3S)-3-Isopropylmalate => 4-Methyl-2-oxopentanoate. (2R,3S)-3-Isopropylmalate + NAD+ <=> (2S)-2-Isopropyl-3-oxosuccinate + NADH + H+ (R04426, EC 1.1.1.85). Catalysed by 3-isopropylmalate dehydrogenase: leuB (AUP74_03245). Then: 4-Methyl-2-oxopentanoate + CO2 <=> (2S)-2-Isopropyl-3-oxosuccinate (R01652). Non-enzymatic.

Reaction sequence 5
1. L-Aspartate => 4-Phospho-L-aspartate. ATP + L-Aspartate <=> ADP + 4-Phospho-L-aspartate (R00480, EC 2.7.2.4). Catalysed by aspartate kinase: thrA (AUP74_00280), lysC (AUP74_02074).
2. 4-Phospho-L-aspartate => L-Aspartate 4-semialdehyde. L-Aspartate 4-semialdehyde + Orthophosphate + NADP+ <=> 4-Phospho-L-aspartate + NADPH + H+ (R02291, EC 1.2.1.11). Catalysed by aspartate-semialdehyde dehydrogenase: asd2 (AUP74_03242), asd (AUP74_03244).
3. L-Aspartate 4-semialdehyde => L-2,4-Diaminobutanoate. L-Glutamate + L-Aspartate 4-semialdehyde <=> 2-Oxoglutarate + L-2,4-Diaminobutanoate (R06977, EC 2.6.1.76). Catalysed by diaminobutyrate-2-oxoglutarate transaminase: ectB (AUP74_00282).
4. L-2,4-Diaminobutanoate => N(gamma)-Acetyldiaminobutyrate. L-2,4-Diaminobutanoate + Acetyl-CoA <=> N(gamma)-Acetyldiaminobutyrate + CoA (R06978, EC 2.3.1.178). Catalysed by L-2,4-diaminobutyric acid acetyltransferase: ectA (AUP74_00283).
5. N(gamma)-Acetyldiaminobutyrate => Ectoine. N(gamma)-Acetyldiaminobutyrate <=> H2O + Ectoine (R06979, EC 4.2.1.108). Catalysed by L-ectoine synthase: ectC (AUP74_00281).

Reaction sequence 6 (genes listed for only part of it)
1. Pyruvate => (R)-2-Methylmalate. Reaction R07399. No gene is listed for this step.
2. (R)-2-Methylmalate => 2-Methylmaleate. (R)-2-Methylmalate <=> 2-Methylmaleate + H2O (R03896, EC 4.2.1.35). Catalysed by 3-isopropylmalate/(R)-2-methylmalate dehydratase large subunit: leuC_1, leuC_2; 3-isopropylmalate/(R)-2-methylmalate dehydratase small subunit: leuD1_1, leuD1_2.
3. 2-Methylmaleate => D-erythro-3-Methylmalate. 2-Methylmaleate + H2O <=> D-erythro-3-Methylmalate (R03898, EC 4.2.1.35). Catalysed by 3-isopropylmalate/(R)-2-methylmalate dehydratase large subunit: leuC_1, leuC_2; 3-isopropylmalate/(R)-2-methylmalate dehydratase small subunit: leuD1_1, leuD1_2.
4. D-erythro-3-Methylmalate => 2-Oxobutanoate. 2-Oxobutanoate + CO2 + NADH + H+ <=> D-erythro-3-Methylmalate + NAD+ (R00994, EC 1.1.1.85). Catalysed by 3-isopropylmalate dehydrogenase: leuB.

Further reactions
  2-Oxoglutarate <=> L-Glutamate. L-Alanine + 2-Oxoglutarate <=> Pyruvate + L-Glutamate (R00258, EC 2.6.1.2). Catalysed by alanine-synthesizing transaminase: alaA (AUP74_02131).
  Links 2-Oxoglutarate + L-Phenylalanine and L-Glutamate + Phenylpyruvate. L-Phenylalanine + 2-Oxoglutarate <=> Phenylpyruvate + L-Glutamate (R00694, EC 2.6.1.1). Catalysed by aspartate aminotransferase: aspC_2 (AUP74_02784).
  Links 2-Oxoglutarate + L-Tyrosine and L-Glutamate + 3-(4-Hydroxyphenyl)pyruvate. L-Tyrosine + 2-Oxoglutarate <=> 3-(4-Hydroxyphenyl)pyruvate + L-Glutamate (R00734, EC 2.6.1.1). Catalysed by aspartate aminotransferase: aspC_2.
  2-Oxoglutarate => Succinyl-CoA. 2-Oxoglutarate + CoA + NAD+ <=> Succinyl-CoA + CO2 + NADH + H+ (R08549, EC 1.2.1.105). Catalysed by 2-oxoglutarate dehydrogenase E1 component: sucA (AUP74_03334); dihydrolipoyl dehydrogenase: lpdG (AUP74_03332); 2-oxoglutarate dehydrogenase E2 component (dihydrolipoamide succinyltransferase): sucB (AUP74_03333).
  2-Oxoadipate => Glutaryl-CoA. 2-Oxoadipate + CoA + NAD+ <=> Glutaryl-CoA + CO2 + NADH + H+ (R01933, EC 1.2.1.-). Catalysed by dihydrolipoyl dehydrogenase: lpdG; 2-oxoglutarate dehydrogenase E2 component (dihydrolipoamide succinyltransferase): sucB.
  Pyruvate => Acetyl-CoA. Pyruvate + CoA + NAD+ <=> Acetyl-CoA + CO2 + NADH + H+ (R00209, EC 1.2.1.104). Catalysed by pyruvate dehydrogenase E1 component subunit alpha: acoA (AUP74_02552); pyruvate dehydrogenase E1 component subunit beta: bfmBAB_2 (AUP74_02553); pyruvate dehydrogenase E1 component: aceE_1 (AUP74_00168), aceE_2 (AUP74_02845); dihydrolipoyl dehydrogenase: lpdG; pyruvate dehydrogenase E2 component (dihydrolipoyllysine-residue acetyltransferase): aceF (AUP74_00167), pdhC_1 (AUP74_00232), pdhC_3 (AUP74_02554).
  3-Methyl-2-oxobutanoic acid => 2-Methylpropanoyl-CoA. 3-Methyl-2-oxobutanoic acid + CoA + NAD+ <=> 2-Methylpropanoyl-CoA + CO2 + NADH + H+ (R01210, EC 1.2.1.25). Catalysed by 2-oxoisovalerate dehydrogenase E1 component subunit alpha: pdhA (AUP74_00880); 2-oxoisovalerate dehydrogenase E1 component subunit beta: pdhB (AUP74_00879); dihydrolipoyl dehydrogenase: lpdG; 2-oxoisovalerate dehydrogenase E2 component (dihydrolipoyl transacylase): pdhC_2 (AUP74_00878); 2-oxoisovalerate dehydrogenase E1 component: bfmBAB_1 (AUP74_00234).
  2-Oxobutanoate <=> (S)-2-Aminobutanoate. (S)-2-Aminobutanoate + 2-Oxoglutarate <=> 2-Oxobutanoate + L-Glutamate (R10991, EC 2.6.1.42). Catalysed by branched-chain amino acid aminotransferase: ilvE, ilvK.
  (S)-3-Methyl-2-oxopentanoic acid => (S)-2-Methylbutanoyl-CoA. (S)-3-Methyl-2-oxopentanoic acid + CoA + NAD+ <=> (S)-2-Methylbutanoyl-CoA + CO2 + NADH + H+ (R03171, EC 1.2.1.25). Catalysed by 2-oxoisovalerate dehydrogenase E1 component subunit alpha: pdhA; 2-oxoisovalerate dehydrogenase E1 component subunit beta: pdhB; dihydrolipoyl dehydrogenase: lpdG; 2-oxoisovalerate dehydrogenase E2 component (dihydrolipoyl transacylase): pdhC_2; 2-oxoisovalerate dehydrogenase E1 component: bfmBAB_1.
  Oxaloacetate <=> L-Aspartate. L-Aspartate + 2-Oxoglutarate <=> Oxaloacetate + L-Glutamate (R00355, EC 2.6.1.1). Catalysed by aspartate aminotransferase: aspC_2.
  alpha-Isopropylmalate => (2R,3S)-3-Isopropylmalate. (2R,3S)-3-Isopropylmalate <=> alpha-Isopropylmalate (R10170, EC 4.2.1.33). Catalysed by 3-isopropylmalate/(R)-2-methylmalate dehydratase large subunit: leuC_1, leuC_2; 3-isopropylmalate/(R)-2-methylmalate dehydratase small subunit: leuD1_1, leuD1_2.
  (2R,3S)-3-Isopropylmalate => 4-Methyl-2-oxopentanoate. (2R,3S)-3-Isopropylmalate + NAD+ <=> 4-Methyl-2-oxopentanoate + CO2 + NADH + H+ (R10052, EC 1.1.1.85). Catalysed by 3-isopropylmalate dehydrogenase: leuB.
  4-Methyl-2-oxopentanoate <=> L-Leucine. L-Leucine + 2-Oxoglutarate <=> 4-Methyl-2-oxopentanoate + L-Glutamate (R01090, EC 2.6.1.42). Catalysed by branched-chain amino acid aminotransferase: ilvE, ilvK.
  4-Methyl-2-oxopentanoate => 3-Methylbutanoyl-CoA. 4-Methyl-2-oxopentanoate + CoA + NAD+ <=> 3-Methylbutanoyl-CoA + CO2 + NADH + H+ (R01651, EC 1.2.1.25). Catalysed by 2-oxoisovalerate dehydrogenase E1 component subunit alpha: pdhA; 2-oxoisovalerate dehydrogenase E1 component subunit beta: pdhB; dihydrolipoyl dehydrogenase: lpdG; 2-oxoisovalerate dehydrogenase E2 component (dihydrolipoyl transacylase): pdhC_2; 2-oxoisovalerate dehydrogenase E1 component: bfmBAB_1.
  2-(2'-Methylthio)ethylmalic acid <=> 3-(2'-Methylthio)ethylmalic acid (R08620, EC 4.2.1.170). Catalysed by 3-isopropylmalate/(R)-2-methylmalate dehydratase large subunit: leuC_1, leuC_2.
  Links 2-Oxo-5-methylthiopentanoic acid and Homomethionine. 2-Oxo-5-methylthiopentanoic acid + L-Amino acid <=> Homomethionine + 2-Oxo acid (R08622, EC 2.6.1.-). Catalysed by branched-chain amino acid aminotransferase: ilvE, ilvK.
  2-(3'-Methylthio)propylmalic acid <=> 3-(3'-Methylthio)propylmalic acid (R08624, EC 4.2.1.170). Catalysed by 3-isopropylmalate/(R)-2-methylmalate dehydratase large subunit: leuC_1, leuC_2.
  Links 2-Oxo-6-methylthiohexanoic acid and Dihomomethionine. 2-Oxo-6-methylthiohexanoic acid + L-Amino acid <=> Dihomomethionine + 2-Oxo acid (R08626, EC 2.6.1.-). Catalysed by branched-chain amino acid aminotransferase: ilvE, ilvK.
  2-(4'-Methylthio)butylmalic acid <=> 3-(4'-Methylthio)butylmalic acid (R08628, EC 4.2.1.170). Catalysed by 3-isopropylmalate/(R)-2-methylmalate dehydratase large subunit: leuC_1, leuC_2.
  2-(5'-Methylthio)pentylmalic acid <=> 3-(5'-Methylthio)pentylmalic acid (R08634, EC 4.2.1.170). Catalysed by 3-isopropylmalate/(R)-2-methylmalate dehydratase large subunit: leuC_1, leuC_2.
  2-(6'-Methylthio)hexylmalic acid <=> 3-(6'-Methylthio)hexylmalic acid (R08641, EC 4.2.1.170). Catalysed by 3-isopropylmalate/(R)-2-methylmalate dehydratase large subunit: leuC_1, leuC_2.
  2-(7'-Methylthio)heptylmalic acid <=> 3-(7'-Methylthio)heptylmalic acid (R08645, EC 4.2.1.170). Catalysed by 3-isopropylmalate/(R)-2-methylmalate dehydratase large subunit: leuC_1, leuC_2.

This pathway is 2-Oxocarboxylic acid metabolism - Microbulbifer aggregans.
KEGG pathway micc01210
Class: Pathway map

Modules complete in this genome
  Valine/isoleucine biosynthesis, pyruvate => valine / 2-oxobutanoate => isoleucine (M00019)
  Ornithine biosynthesis, glutamate => ornithine (M00028)
  Ectoine biosynthesis, aspartate => ectoine (M00033)
  Citrate cycle, first carbon oxidation, oxaloacetate => 2-oxoglutarate (M00010)
  Citrate cycle, second carbon oxidation, 2-oxoglutarate => oxaloacetate (M00011)
  Leucine biosynthesis, 2-oxoisovalerate => 2-oxoisocaproate (M00432)
  Pyruvate oxidation, pyruvate => acetyl-CoA (M00307)
